One subsystem of YK0002 (franciscozorrilla/melanie_screen_GEMs), a genome-scale metabolic model of an organism or community that the file does not name: 8 reactions and 6 genes.
The model file names no subsystems; reactions are grouped by the subsystem or pathway that their identifiers have in BiGG, VMH, KEGG or MetaCyc, so a group may be only a fragment of its pathway.

1. Deoxycytidine kinase, EC 2.7.1.145, 2.7.1.213, 2.7.1.74
   ATP + Deoxycytidine => ADP + DCMP + H+  (cytosol)
   Genes: NZ_CP030105_1_725

2. NAD kinase  GTP, EC 2.7.1.23
   GTP + NAD+ => GDP + H+ + NADP+  (cytosol)
   Genes: NZ_CP030105_1_1546

3. NAD kinase  dATP, EC 2.7.1.23
   DATP + NAD+ => DADP + H+ + NADP+  (cytosol)
   Genes: NZ_CP030105_1_1546

4. NAD kinase  dGTP, EC 2.7.1.23
   DGTP + NAD+ => DGDP + H+ + NADP+  (cytosol)
   Genes: NZ_CP030105_1_1546

5. NAD kinase  dCTP, EC 2.7.1.23
   DCTP + NAD+ => DCDP + H+ + NADP+  (cytosol)
   Genes: NZ_CP030105_1_1546

6. NAD kinase  dTTP, EC 2.7.1.23
   DTTP + NAD+ => DTDP + H+ + NADP+  (cytosol)
   Genes: NZ_CP030105_1_1546

7. Phosphoribosylformylglycinamidine synthase, EC 6.3.5.3
   ATP + N2-Formyl-N1-(5-phospho-D-ribosyl)glycinamide + L-Glutamine + H2O => ADP + 2-(Formamido)-N1-(5-phospho-D-ribosyl)acetamidine + L-Glutamate + 2 H+ + Phosphate  (cytosol)
   Genes: NZ_CP030105_1_1887 and NZ_CP030105_1_1888 and NZ_CP030105_1_1889

8. Phosphoribosylaminoimidazole synthetase, EC 6.3.3.1
   ATP + 2-(Formamido)-N1-(5-phospho-D-ribosyl)acetamidine => ADP + 5-amino-1-(5-phospho-D-ribosyl)imidazole + H+ + Phosphate  (cytosol)
   Genes: NZ_CP030105_1_1885

Subsystem: Nucleotides and nucleic acids